1899017.0 (lanl/friendlyNets): Lipopolysaccharide biosynthesis
Organism: Candidatus Melainabacteria bacterium MEL.A1
18 reactions and 15 genes.
The model file names no subsystems; reactions are grouped by the subsystem or pathway that their identifiers have in BiGG, VMH, KEGG or MetaCyc, so a group may be only a fragment of its pathway.

reaction | equation | compartment | EC | gene rule | PMID
phosphoenolpyruvate:D-arabinose-5-phosphate C-(1-carboxyvinyl)transferase (phosphate-hydrolysing, 2-carboxy-2-oxoethyl-forming) | H2O + Phosphoenolpyruvate + D-Arabinose5-phosphate -> 3-Deoxy-D-manno-octulosonate8-phosphate + Phosphate | cytosol | 2.5.1.55, 4.1.2.16 | AOR39122.1 | -
3-Deoxy-D-manno-octulosonate-8-phosphate 8-phosphohydrolase | H2O + 3-Deoxy-D-manno-octulosonate8-phosphate -> KDO + Phosphate | cytosol | 3.1.3.45 | AOR39248.1 | -
CTP:3-deoxy-D-manno-octulosonate cytidylyltransferase | CTP + KDO -> CMP-KDO + PPi + H+ | cytosol | 2.7.7.38 | AOR37784.1 | -
CMP-3-deoxy-D-manno-oct-2-ulosonate:(KDO)-lipid IVA 3-deoxy-D-manno-oct-2-ulosonate transferase | KDO-lipid IV(A) + CMP-KDO <-> kdo2-lipid iva + CMP + H+ | cytosol | 2.4.99.13 | AOR38189.1 | -
Endotoxin Synthesis (lauroyl transferase) | kdo2-lipid iva + Dodecanoyl-ACP -> Lauroyl-KDO2-lipid IV(A) + ACP | cytosol | 2.3.1.-, 2.3.1.241 | - | -
Endotoxin Synthesis (myristoyl transferase) | Lauroyl-KDO2-lipid IV(A) + Myristoyl-ACP -> kdo2-lipid a + ACP | cytosol | 2.3.1.- | - | -
CMP-3-deoxy-D-manno-oct-2-ulosonate:lipid IVA 3-deoxy-D-manno-oct-2-ulosonate transferase | CMP-KDO + Lipid IV(A) <-> CMP + H+ + KDO-lipid IV(A) | cytosol | 2.4.99.12 | AOR38189.1 | -
(R)-3-Hydroxytetradecanoly-[acyl-carrier-protein]:UDP-N-acetyl-glucosamine 3-O-(3-hydroxytetradecanoyl)transferase | UDP-N-acetylglucosamine + H+ + HMA -> UDP-3-O-(beta-hydroxymyristoyl)-N-acetylglucosamine + ACP | cytosol | 2.3.1.129 | AOR38709.1 or AOR38632.1 or AOR38710.1 or AOR38875.1 | -
UDP-3-O-[(3R)-3-hydroxymyristoyl]-N-acetylglucosamine amidohydrolase | UDP-3-O-(beta-hydroxymyristoyl)-N-acetylglucosamine + H2O <-> Acetate + UDP-3-O-(beta-hydroxymyristoyl)-D-glucosamine | cytosol | 3.5.1.108 | AOR38878.1 | -
(3R)-3-hydroxymyristoyl-[acyl-carrier protein]:UDP-3-O-[(3R)-3-hydroxymyristoyl]-alpha-D-glucosamine N-acetyltransferase | UDP-3-O-(beta-hydroxymyristoyl)-D-glucosamine + HMA -> UDP-2,3-bis(3-hydroxytetradecanoyl)glucosamine + ACP | cytosol | 2.3.1.191 | AOR38879.1 | -
UDP-2,3-bis(3-hydroxytetradecanoyl)glucosamine:2,3-bis-(3-hydroxytetradecanoyl)-alpha-D-glucosaminyl-1-phosphate 2,3-bis(3-hydroxytetradecanoyl)-glucosaminyltransferase | UDP-2,3-bis(3-hydroxytetradecanoyl)glucosamine + Lipid X <-> UDP + Lipid A disaccharide | cytosol | 2.4.1.182 | AOR39331.1 | -
ATP:2,3,2',3'-tetrakis(3-hydroxytetradecanoyl)-D-glucosaminyl-beta-D-1,6-glucosaminyl-alpha-phosphate 4-O'-phosphotransferase | Lipid A disaccharide + ATP -> Lipid IV(A) + ADP + H+ | cytosol | 2.7.1.130 | AOR38064.1 | -
UDP-2,3-bis[(3R)-3-hydroxymyristoyl]-alpha-D-glucosamine 2,3-bis[(3R)-3-hydroxymyristoyl]-beta-D-glucosaminyl 1-phosphate phosphohydrolase | H2O + UDP-2,3-bis(3-hydroxytetradecanoyl)glucosamine -> 2 H+ + UMP + Lipid X | cytosol | 3.6.1.54 | AOR39442.1 | -
D-glycero-beta-D-manno-heptose-7-phosphate aldose-ketose-isomerase | Sedoheptulose7-phosphate -> D-Glycero-D-manno-heptose7-phosphate | cytosol | 5.3.1.28 | - | -
ATP:D-glycero-beta-D-manno-heptose 7-phosphate 1-phosphotransferase | D-Glycero-D-manno-heptose7-phosphate + ATP -> D-Glycero-D-manno-heptose1-7-bisphosphate + ADP + H+ | cytosol | 2.7.1.167 | AOR38880.1 or AOR39320.1 or AOR38880.1 or AOR39320.1 | -
D-glycero-beta-D-manno-heptose 1,7-bisphosphate 7-phosphohydrolase | H2O + D-Glycero-D-manno-heptose1-7-bisphosphate -> Phosphate + D-Glycero-D-manno-heptose1-phosphate | cytosol | 3.1.3.82 | - | -
ATP:D-glycero-beta-D-manno-heptose 1-phosphate adenylyltransferase | D-Glycero-D-manno-heptose1-phosphate + ATP -> ADP-D-glycero-D-manno-heptose + PPi | cytosol | 2.7.7.70 | AOR38880.1 or AOR39320.1 or AOR38880.1 or AOR39320.1 | -
ADP-D-glycero-D-manno-heptose 6-epimerase | ADP-D-glycero-D-manno-heptose -> ADP-L-glycero-D-manno-heptose | cytosol | 5.1.3.20 | - | -